Lipids in Clostridium botulinum A str ATCC 3502
Subsystem of EMBL GEMs Clostridium botulinum A str ATCC 3502, a genome-scale metabolic model of Clostridium botulinum A str ATCC 3502. It holds 5 reactions and 3 genes.
The model file names no subsystems; reactions are grouped by the subsystem or pathway that their identifiers have in BiGG, VMH, KEGG or MetaCyc, so a group may be only a fragment of its pathway.

- Acetyl-CoA + Decanoyl CoA <-> 3-Oxododecanoyl-CoA + CoA in the cytosol. Acetyl CoA C acyltransferase  decanoyl CoA (EC 2.3.1.16), no gene assigned.
- Acetyl-CoA + Dodecanoyl CoA n C120CoA <-> 3-Oxotetradecanoyl-CoA + CoA in the cytosol. Acetyl CoA C acyltransferase  dodecanoyl CoA, no gene assigned.
- O2 + 2 2-Methylbutanoyl-CoA -> 2 H2O + 2 Trans-2-Methylbut-2-enoyl-CoA in the cytosol. Acyl CoA dehydrogenase  2 methylbutnoyl CoA (EC 1.3.99.2), encoded by YP_001254691.1.
- NAD+ + Decanoyl CoA <-> Trans-Dec-2-enoyl-CoA + H+ + NADH in the cytosol. Acyl CoA dehydrogenase  decanoyl CoA (EC 1.1.1, 1.3.99.3), encoded by YP_001255342.1 or YP_001255688.1.
- NAD+ + Dodecanoyl CoA n C120CoA <-> H+ + NADH + Trans Dodec 2 enoyl CoA in the cytosol. Acyl CoA dehydrogenase  dodecanoyl CoA, encoded by YP_001255342.1 or YP_001255688.1.